KBase model GCF_000190735.1: Starch and sucrose metabolism
Organism: Pseudopedobacter saltans DSM 12145
6 reactions and 14 genes.
The model file names no subsystems; reactions are grouped by the subsystem or pathway that their identifiers have in BiGG, VMH, KEGG or MetaCyc, so a group may be only a fragment of its pathway.

1. maltose glucohydrolase, EC 3.2.1.20
   H2O + Maltose → 2 D-Glucose  (cytosol)
   Genes: (PEDSA_RS18755 and PEDSA_RS18820 and PEDSA_RS18160) or PEDSA_RS12965
   KEGG R06084

2. ATP:alpha-D-glucose-1-phosphate adenylyltransferase, EC 2.7.7.27
   ATP + Glucose-1-phosphate ⇌ PPi + ADPglucose  (cytosol)
   Genes: PEDSA_RS02610
   KEGG R00948

3. cellobiose glucohydrolase, EC 3.2.1.21
   H2O + CELB → 2 beta-D-Glucose  (cytosol)
   Genes: (PEDSA_RS02350 and PEDSA_RS05415 and PEDSA_RS00520 and PEDSA_RS15460 and PEDSA_RS13030 and PEDSA_RS10335) or PEDSA_RS10830
   KEGG R06092

4. Trehalose-6-phosphate phosphohydrolase, EC 3.1.3.12
   H2O + Trehalose 6-phosphate → Phosphate + TRHL  (cytosol)
   Genes: PEDSA_RS15060
   KEGG R06228

5. beta-D-Glucose 1-phosphate 1,6-phosphomutase, EC 5.4.2.6
   beta-D-Glucose 1-phosphate ⇌ beta-D-Glucose 6-phosphate  (cytosol)
   Genes: PEDSA_RS18330
   KEGG R02728

6. cellobiose glucohydrolase, EC 3.2.1.21, 3.2.1.74
   H2O + CELB → 2 D-Glucose  (cytosol)
   Genes: PEDSA_RS02350 and PEDSA_RS05415 and PEDSA_RS00520 and PEDSA_RS15460 and PEDSA_RS13030 and PEDSA_RS10335
   KEGG R06104